A KEGG organism pathway
Organism: Lacticaseibacillus paracasei BD-II (Prokaryotes > Bacteria > Bacilli > Lacticaseibacillus)
Genes are placed on KEGG's reference pathway by orthology. The organism may not use every step.

[Genes]
  LCBD_2701: DNA-directed RNA polymerase subunit beta [K03043; EC 2.7.7.6]
  rpoC (LCBD_2700): DNA-directed RNA polymerase, beta' subunit [K03046; EC 2.7.7.6]
  rpoA (LCBD_2664): DNA-directed RNA polymerase, alpha subunit [K03040; EC 2.7.7.6]
  LCBD_1829: DNA-directed RNA polymerase subunit omega [K03060; EC 2.7.7.6]
  LCBD_2751: DNA-directed RNA polymerase delta subunit [K03048]

The pathway described above: RNA polymerase - Lacticaseibacillus paracasei BD-II
KEGG pathway lcs03020
Class: Genetic Information Processing > Transcription
